Glutamate metabolism in Oscillibacter sp KLE 1745
Subsystem of AGORA2 Oscillibacter sp KLE 1745, a genome-scale metabolic model of Oscillibacter sp KLE 1745, version 2.01. It holds 5 reactions and 11 genes.
Reactions are grouped by the subsystem they have in other AGORA2 strains.

reaction | equation | compartment | EC | gene rule | PMID
GLUR: glutamate racemase | D-Glutamate ⇌ L-glutamate | cytoplasm | 5.1.1.3 | HMPREF1546_RS14965 | -
GLNS: Glutamine Synthetase | ATP + L-glutamate + Ammonium → ADP + L-glutamine + H+ + phosphate | cytoplasm | 6.3.1.2 | HMPREF1546_RS16330 or HMPREF1546_RS16305 | -
GLUN: glutaminase | L-glutamine + H2O → L-glutamate + Ammonium | cytoplasm | 1.4.1.13, 1.4.7.1, 3.5.1.2, 3.5.1.38, 4.3.3.6, 6.3.4.2, 6.3.5.2, 6.3.5.4, 6.3.5.5 | HMPREF1546_RS12310 | -
GLUDy: glutamate dehydrogenase (NADP) | L-glutamate + H2O + NADP+ ⇌ 2-Oxoglutarate + H+ + NADPH + Ammonium | cytoplasm | 1.4.1.4 | HMPREF1546_RS15335 or HMPREF1546_RS14390 or HMPREF1546_RS14395 | -
GLUOX: L-Glutamate:NADP+ oxidoreductase (transaminating) | 2 L-glutamate + NADP+ ⇌ 2-Oxoglutarate + L-glutamine + H+ + NADPH | cytoplasm | 1.4.1.13 | HMPREF1546_RS16315 and (HMPREF1546_RS02600 or HMPREF1546_RS02780 or HMPREF1546_RS16320) | -

Genes: HMPREF1546_RS16330, HMPREF1546_RS16305, HMPREF1546_RS15335, HMPREF1546_RS14390, HMPREF1546_RS14395, HMPREF1546_RS12310, HMPREF1546_RS16315, HMPREF1546_RS02600, HMPREF1546_RS02780, HMPREF1546_RS16320, HMPREF1546_RS14965